ModelinRefCondition_mppp9om (SystemsBioinformatics/cbmpy): Pyruvate metabolism
Organism: an organism or community that the file does not name
5 reactions.
The model file names no subsystems; reactions are grouped by the subsystem or pathway that their identifiers have in BiGG, VMH, KEGG or MetaCyc, so a group may be only a fragment of its pathway.

1. D-Lactaldehyde_NAD+ oxidoreductase (glutathione-formylating) (LALDO)
   Nicotinamide adenine dinucleotide + Reduced glutathione + D-Lactaldehyde ⇌ H+ + Nicotinamide adenine dinucleotide - reduced + (R)-S-Lactoylglutathione  (cytosol)

2. D-lactate dehydrogenase (LDH_D), EC 1.1.1.28
   Nicotinamide adenine dinucleotide + D-Lactate ⇌ H+ + Nicotinamide adenine dinucleotide - reduced + Pyruvate  (cytosol)

3. acetate kinase (ACKr), EC 2.7.2.1, 2.7.2.15
   ATP + Acetate ⇌ ADP + Acetyl phosphate  (cytosol)

4. phosphotransacetylase (PTAr), EC 2.3.1.8
   Acetyl-CoA + Phosphate ⇌ Coenzyme A + Acetyl phosphate  (cytosol)

5. acetyl-CoA synthetase (ACS), EC 6.2.1.1
   ATP + Coenzyme A + Acetate → Diphosphate + Acetyl-CoA + AMP  (cytosol)